Taurine and hypotaurine metabolism in Listeria monocytogenes Finland 1998
Subsystem of Path2Models BMID000000142673, a genome-scale metabolic model of Listeria monocytogenes Finland 1998. It holds 6 reactions and 11 genes.
The model assigns no subsystems; reactions are grouped by the KEGG pathway of their KEGG reaction, so a group may be only a fragment of its pathway. Arrows are two-way because the pipeline did not curate directions.

1. L-Alanine:NAD+ oxidoreductase (deaminating), EC 1.4.1.1
   H2O + L-alanine zwitterion + NAD(+) ⇌ H(+) + NADH(2-) + NH4(+) + pyruvate  (intracellular)
   Genes: LMLG_2984

2. L-glutamate:NAD+ oxidoreductase (deaminating), EC 1.4.1.2, 1.4.1.3, 1.4.1.4
   H2O + NAD(+) + L-glutamate ⇌ H(+) + NADH(2-) + NH4(+) + 2-oxoglutarate  (intracellular)
   Genes: LMLG_0524 or LMLG_1504 or LMLG_1505 or LMLG_2995

3. acetyl-CoA:phosphate acetyltransferase, EC 2.3.1.8
   CoA + acetyl phosphate(2-) ⇌ acetyl-CoA(4-) + phosphate  (intracellular)
   Genes: LMLG_0324

4. 3-Sulfo-L-alanine carboxy-lyase (taurine-forming), EC 4.1.1.-, 4.1.1.15, 4.1.1.29
   H(+) + L-cysteate(1-) ⇌ CO(2) + taurine  (intracellular)
   Genes: LMLG_0963 or LMLG_1978 or LMLG_2138

5. 3-Sulfino-L-alanine carboxy-lyase, EC 4.1.1.15, 4.1.1.29
   H(+) + 3-sulfino-L-alanine ⇌ CO(2) + hypotaurine zwitterion  (intracellular)
   Genes: LMLG_0963 or LMLG_1978 or LMLG_2138

6. ATP:acetate phosphotransferase, EC 2.7.2.1, 2.7.2.15
   acetyl phosphate(2-) + ADP ⇌ acetate + ATP  (intracellular)
   Genes: LMLG_1096 or LMLG_1745